One subsystem of Path2Models BMID000000140288, a genome-scale metabolic model of Mesorhizobium sp. (strain BNC1): 3 reactions and 7 genes.
The model assigns no subsystems; reactions are grouped by the KEGG pathway of their KEGG reaction, so a group may be only a fragment of its pathway. Arrows are two-way because the pipeline did not curate directions.

- 2-oxoglutarate + L-phenylalanine <-> keto-phenylpyruvate + L-glutamate in the intracellular. L-Phenylalanine:2-oxoglutarate aminotransferase (EC 2.6.1.1, 2.6.1.24, 2.6.1.42, 2.6.1.5, 2.6.1.57, 2.6.1.58, 2.6.1.60, 2.6.1.7, 2.6.1.9), encoded by Meso_0933 or Meso_3084 or Meso_2107 or Meso_3626 or MetaCyc_GI09_2144_MONOMER.
- pyruvate + L-phenylalanine <-> keto-phenylpyruvate + L-alanine zwitterion in the intracellular. L-phenylalanine:pyruvate aminotransferase (EC 2.6.1.58), encoded by Meso_0933 or Meso_2107 or Meso_3084 or Meso_3626.
- NH4(+) + sym-homospermidinium(3+) <-> 2 putrescine in the intracellular. putrescine:putrescine 4-aminobutyltransferase (ammonia-forming) (EC 2.5.1.44), encoded by Meso_2727 or MetaCyc_GI09_2774_MONOMER.

Genes: Meso_0933, Meso_3084, Meso_2107, Meso_3626, MetaCyc_GI09_2144_MONOMER, Meso_2727, MetaCyc_GI09_2774_MONOMER

Subsystem: Tropane, piperidine and pyridine alkaloid biosynthesis